# Nucleotide metabolism - Sporanaerobacter sp. UW_FK_SPOR1_1
KEGG pathway spok01232
Organism: Sporanaerobacter sp. UW_FK_SPOR1_1 (Prokaryotes > Bacteria > other Bacillota > Sporanaerobacter)
The steps and any description are KEGG's general ones. This genome's genes are matched to them by orthology.
Only part of this genome's gene assignments is listed here.
Class: Pathway map

[Guanine ribonucleotide biosynthesis, IMP => GDP,GTP (module M00050, partly present)]
1. IMP => Xanthosine 5'-phosphate. Reaction R01130.
2. Xanthosine 5'-phosphate => GMP. ATP + Xanthosine 5'-phosphate + Ammonia <=> AMP + Diphosphate + GMP (R01230, EC 6.3.5.2). Catalysed by GMP synthase (glutamine-hydrolysing): guaA (ACFWUA_02415). Alternatively: ATP + Xanthosine 5'-phosphate + L-Glutamine + H2O <=> AMP + Diphosphate + GMP + L-Glutamate (R01231, EC 6.3.5.2). Catalysed by GMP synthase (glutamine-hydrolysing): guaA.
3. GMP <=> GDP. ATP + GMP <=> ADP + GDP (R00332, EC 2.7.4.8). Catalysed by guanylate kinase: gmk (ACFWUA_11125).
4. GDP <=> GTP. Reaction R00330.

[Pyrimidine ribonucleotide biosynthesis, UMP => UDP/UTP,CDP/CTP (module M00052, partly present)]
1. UMP <=> UDP. ATP + UMP <=> ADP + UDP (R00158, EC 2.7.4.22). Catalysed by uridylate kinase: pyrH (ACFWUA_10645).
2. UDP <=> UTP. Reaction R00156.
3. UTP => CTP. ATP + UTP + Ammonia <=> ADP + Orthophosphate + CTP (R00571, EC 6.3.4.2). Catalysed by CTP synthase: ACFWUA_03340. Alternatively: ATP + UTP + L-Glutamine + H2O <=> ADP + Orthophosphate + CTP + L-Glutamate (R00573, EC 6.3.4.2). Catalysed by CTP synthase: ACFWUA_03340.
4. CTP <=> CDP. Reaction R00570.

[Further reactions]
* dUMP => dTMP. 5,10-Methylenetetrahydrofolate + dUMP + NADPH + H+ <=> Tetrahydrofolate + dTMP + NADP+ (R06613, EC 2.1.1.148). Catalysed by thymidylate synthase (FAD): thyX (ACFWUA_06865).
* dTMP => dTDP. ATP + dTMP <=> ADP + dTDP (R02094, EC 2.7.4.9). Catalysed by dTMP kinase: tmk (ACFWUA_04065).
* IMP => Inosine. IMP + H2O <=> Inosine + Orthophosphate (R01126, EC 3.1.3.5). Catalysed by 5'/3'-nucleotidase: surE (ACFWUA_05085); 5'-nucleotidase / UDP-sugar diphosphatase: lysM (ACFWUA_03610).
* AMP => Adenosine. AMP + H2O <=> Adenosine + Orthophosphate (R00183, EC 3.1.3.5). Catalysed by 5'/3'-nucleotidase: surE; 5'-nucleotidase / UDP-sugar diphosphatase: lysM.
* AMP <=> ADP. ATP + AMP <=> 2 ADP (R00127, EC 2.7.4.3). Catalysed by adenylate kinase: ACFWUA_07070.
* GMP => Guanosine. GMP + H2O <=> Guanosine + Orthophosphate (R01227, EC 3.1.3.5). Catalysed by 5'/3'-nucleotidase: surE; 5'-nucleotidase / UDP-sugar diphosphatase: lysM.
* Guanosine <=> Guanine. Guanosine + Orthophosphate <=> Guanine + alpha-D-Ribose 1-phosphate (R02147, EC 2.4.2.15). Catalysed by guanosine phosphorylase: ACFWUA_01985.
* Hypoxanthine => IMP. IMP + Diphosphate <=> Hypoxanthine + 5-Phospho-alpha-D-ribose 1-diphosphate (R01132, EC 2.4.2.8). Catalysed by hypoxanthine phosphoribosyltransferase: hpt (ACFWUA_00275), hpt (ACFWUA_06510).
* dGMP => Deoxyguanosine. dGMP + H2O <=> Deoxyguanosine + Orthophosphate (R01968, EC 3.1.3.5). Catalysed by 5'/3'-nucleotidase: surE; 5'-nucleotidase / UDP-sugar diphosphatase: lysM.
* Guanine => GMP. GMP + Diphosphate <=> Guanine + 5-Phospho-alpha-D-ribose 1-diphosphate (R01229, EC 2.4.2.8). Catalysed by hypoxanthine phosphoribosyltransferase: hpt.
* dGMP <=> dGDP. ATP + dGMP <=> ADP + dGDP (R02090, EC 2.7.4.8). Catalysed by guanylate kinase: gmk.
* Uracil => UMP. UMP + Diphosphate <=> Uracil + 5-Phospho-alpha-D-ribose 1-diphosphate (R00966, EC 2.4.2.9). Catalysed by uracil phosphoribosyltransferase: upp (ACFWUA_03235); pyrimidine operon attenuation protein / uracil phosphoribosyltransferase: pyrR (ACFWUA_11145).
* UMP => Uridine. UMP + H2O <=> Uridine + Orthophosphate (R00963, EC 3.1.3.5). Catalysed by 5'/3'-nucleotidase: surE; 5'-nucleotidase / UDP-sugar diphosphatase: lysM.
* CMP => Cytidine. CMP + H2O <=> Cytidine + Orthophosphate (R00511, EC 3.1.3.5). Catalysed by 5'/3'-nucleotidase: surE; 5'-nucleotidase / UDP-sugar diphosphatase: lysM.
* CMP <=> CDP. ATP + CMP <=> ADP + CDP (R00512, EC 2.7.4.25). Catalysed by CMP/dCMP kinase: cmk (ACFWUA_10370).
* dUMP => dUDP. ATP + dUMP <=> ADP + dUDP (R02098, EC 2.7.4.9). Catalysed by dTMP kinase: tmk.
* dUMP => Deoxyuridine. dUMP + H2O <=> Deoxyuridine + Orthophosphate (R02102, EC 3.1.3.5). Catalysed by 5'/3'-nucleotidase: surE; 5'-nucleotidase / UDP-sugar diphosphatase: lysM.
* dCMP => Deoxycytidine. dCMP + H2O <=> Deoxycytidine + Orthophosphate (R01664, EC 3.1.3.5). Catalysed by 5'/3'-nucleotidase: surE; 5'-nucleotidase / UDP-sugar diphosphatase: lysM.
* dCMP <=> dCDP. ATP + dCMP <=> ADP + dCDP (R01665, EC 2.7.4.25). Catalysed by CMP/dCMP kinase: cmk.
* dTMP => Thymidine. dTMP + H2O <=> Thymidine + Orthophosphate (R01569, EC 3.1.3.5). Catalysed by 5'/3'-nucleotidase: surE; 5'-nucleotidase / UDP-sugar diphosphatase: lysM.
* Xanthine => Xanthosine 5'-phosphate. Xanthosine 5'-phosphate + Diphosphate <=> Xanthine + 5-Phospho-alpha-D-ribose 1-diphosphate (R02142, EC 2.4.2.8). Catalysed by hypoxanthine phosphoribosyltransferase: hpt.
* Xanthosine 5'-phosphate => Xanthosine. Xanthosine 5'-phosphate + H2O <=> Xanthosine + Orthophosphate (R02719, EC 3.1.3.5). Catalysed by 5'/3'-nucleotidase: surE; 5'-nucleotidase / UDP-sugar diphosphatase: lysM.
* 2'-Deoxyinosine 5'-phosphate => Deoxyinosine. 2'-Deoxyinosine 5'-phosphate + H2O <=> Deoxyinosine + Orthophosphate (R12958, EC 3.1.3.5). Catalysed by 5'/3'-nucleotidase: surE; 5'-nucleotidase / UDP-sugar diphosphatase: lysM.
* dAMP <=> dADP. ATP + dAMP <=> ADP + dADP (R01547, EC 2.7.4.3). Catalysed by adenylate kinase: ACFWUA_07070.
* dAMP => Deoxyadenosine. dAMP + H2O <=> Deoxyadenosine + Orthophosphate (R02088, EC 3.1.3.5). Catalysed by 5'/3'-nucleotidase: surE; 5'-nucleotidase / UDP-sugar diphosphatase: lysM.
